A KEGG organism pathway
Organism: Betaproteobacteria bacterium UKL13-2 (Prokaryotes > Bacteria > Betaproteobacteria > unclassified Betaproteobacteria)
Projected from a reference pathway through KEGG orthologs, so not all of it need apply to this organism.

[Genes]
AEM42_08940: endonuclease III [K10773; EC 3.2.2.-, 4.2.99.18]
AEM42_02950: adenine glycosylase [K03575; EC 3.2.2.31]
AEM42_03860: hypothetical protein [K10563; EC 3.2.2.23, 4.2.99.18]
AEM42_10420: DNA-3-methyladenine glycosylase [K01247; EC 3.2.2.21]
AEM42_06170: hypothetical protein [K21929; EC 3.2.2.27]
AEM42_10590: SPO1 DNA polymerase [K21929; EC 3.2.2.27]
AEM42_00980: exodeoxyribonuclease III [K01142; EC 3.1.11.2]
AEM42_01465: hypothetical protein [K01142; EC 3.1.11.2]
AEM42_00540: DNA polymerase I [K02335; EC 2.7.7.7]
AEM42_10485: single-stranded DNA exonuclease [K07462; EC 3.1.-.-]
ligA (AEM42_12470): NAD-dependent DNA ligase LigA [K01972; EC 6.5.1.2]

This pathway is Base excision repair - Betaproteobacteria bacterium UKL13-2.
KEGG pathway beb03410
Class: Genetic Information Processing > Replication and repair
